Steroid biosynthesis in Lactiplantibacillus plantarum
Subsystem of Lactobacillus plantarum strain ATCC 8014 (Tjmoutinho/Lactobacillus), a genome-scale metabolic model of Lactiplantibacillus plantarum. It holds 4 reactions and 1 gene.
The model file names no subsystems; reactions are grouped by the subsystem or pathway that their identifiers have in BiGG, VMH, KEGG or MetaCyc, so a group may be only a fragment of its pathway.

reaction | equation | compartment | EC | gene rule | PMID
rxn07312 | S-Adenosyl-L-methionine + Cycloartenol ⇌ S-Adenosyl-homocysteine + H+ + 24-Methylenecycloartanol | cytosol | 2.1.1.41 | 1590_._619_._peg_._1658 | -
S-Adenosyl-L-methionine:zymosterol C-methyltransferase | S-Adenosyl-L-methionine + Zymosterol ⇌ S-Adenosyl-homocysteine + H+ + Fecosterol | cytosol | 2.1.1.41 | 1590_._619_._peg_._1658 | -
(S)-2,3-Epoxysqualene mutase (cyclizing, lanosterol-forming) | Lanosterol → Squalene 2,3-oxide | cytosol | 5.4.99.7 | - | -
squalene,NADPH:oxygen oxidoreductase (2,3-epoxidizing) | H2O + NADP + Squalene 2,3-oxide → NADPH + O2 + H+ + Supraene | cytosol | 1.14.13.132, 1.14.99.7 | - | -